AGORA2 Escherichia coli P0305260 3: Fatty acid oxidation
Organism: Escherichia coli P0305260 3
10 reactions and 8 genes.

- Acetyl-CoA + Butanoyl-CoA <=> 3-Oxohexanoyl-CoA + CoA in the cytosol. acetyl-CoA C-acyltransferase (butanoyl-CoA) (r) (EC 2.3.1.16), encoded by (ECP03052603_RS12985 or ECP03052603_RS20840 or ECP03052603_RS12310) or (ECP03052603_RS15530 or ECP03052603_RS20840 or ECP03052603_RS12310 or ECP03052603_RS12985).
- Acetyl-CoA + Hexanoyl-CoA (n-C6:0CoA) <=> 3-Oxooctanoyl-CoA + CoA in the cytosol. acetyl-CoA C-acyltransferase (hexanoyl-CoA) (r) (EC 2.3.1.16), encoded by ECP03052603_RS20840 or ECP03052603_RS12310 or ECP03052603_RS12985.
- Acetyl-CoA + Octanoyl-CoA (n-C8:0CoA) <=> 3-Oxodecanoyl-CoA + CoA in the cytosol. acetyl-CoA C-acyltransferase (octanoyl-CoA) (r) (EC 2.3.1.16), encoded by ECP03052603_RS12310 or ECP03052603_RS20840 or ECP03052603_RS12985.
- Acetyl-CoA + Decanoyl-CoA (n-C10:0CoA) <=> 3-Oxododecanoyl-CoA + CoA in the cytosol. acetyl-CoA C-acyltransferase (decanoyl-CoA) (r) (EC 2.3.1.16), encoded by ECP03052603_RS12985 or ECP03052603_RS12310 or ECP03052603_RS20840.
- Acetyl-CoA + Dodecanoyl-CoA (n-C12:0CoA) <=> 3-Oxotetradecanoyl-CoA + CoA in the cytosol. acetyl-CoA C-acyltransferase (dodecanoyl-CoA) (r) (EC 2.3.1.16), encoded by ECP03052603_RS20840 or ECP03052603_RS12310 or ECP03052603_RS12985.
- Acetyl-CoA + Tetradecanoyl-CoA (n-C14:0CoA) <=> 3-oxopalmitoyl-CoA(4-) + CoA in the cytosol. acetyl-CoA C-acyltransferase (tetradecanoyl-CoA) (r) (EC 2.3.1.16), encoded by ECP03052603_RS12985 or ECP03052603_RS12310 or ECP03052603_RS20840.
- acyl carrier protein + Acetyl-CoA <=> Acetyl-ACP + CoA in the cytosol. Acetyl Coenzyme A Acp Transacylase (EC 2.3.1.38), encoded by ECP03052603_RS06110 and ECP03052603_RS06090.
- gamma-butyrobetainyl-CoA + NAD+ <=> crotonobetainyl-CoA + H+ + NADH in the cytosol. Butyrobetainyl-CoA conversion to crotonobetainyl-CoA, no gene assigned.
- L-Carnitine + crotonobetainyl-CoA <=> L-Carnitinyl-CoA + crotonobetaine in the cytosol. crotonobetainyl-CoA: carnitine CoA transferase (EC 2.8.3.21), encoded by ECP03052603_RS00130.
- acyl carrier protein + Malonyl-CoA <=> CoA + Malonyl-[acyl-carrier protein] in the cytosol. Malonyl Coenzyme A-Acp Transacylase (EC 2.3.1.85), encoded by ECP03052603_RS06095.